One subsystem of bin42.mdl (vicru93/Community-scale-metabolic-modelling-in-AD), a genome-scale metabolic model of an organism or community that the file does not name: 21 reactions and 13 genes.
The model file names no subsystems; reactions are grouped by the subsystem or pathway that their identifiers have in BiGG, VMH, KEGG or MetaCyc, so a group may be only a fragment of its pathway.

1. ADNt2r
   H+ [extracellular space] + Adenosine [extracellular space] <-> H+ [cytosol] + Adenosine [cytosol]
   Genes: bin42.fa_assembly.RAST.CDS.2019_mRNA and bin42.fa_assembly.RAST.CDS.2019

2. INSt2r
   H+ [extracellular space] + Inosine [extracellular space] <-> H+ [cytosol] + Inosine [cytosol]
   Genes: bin42.fa_assembly.RAST.CDS.2019_mRNA and bin42.fa_assembly.RAST.CDS.2019

3. Na+/glutamate symport
   L-Glutamate [extracellular space] + Na+ [extracellular space] <-> L-Glutamate [cytosol] + Na+ [cytosol]
   Genes: bin42.fa_assembly.RAST.CDS.1376

4. Transport of thymidine, extracellular
   H+ [extracellular space] + Thymidine [extracellular space] <-> H+ [cytosol] + Thymidine [cytosol]
   Genes: bin42.fa_assembly.RAST.CDS.2019_mRNA and bin42.fa_assembly.RAST.CDS.2019

5. Transport of deoxyadenosine, extracellular
   H+ [extracellular space] + Deoxyadenosine [extracellular space] <-> H+ [cytosol] + Deoxyadenosine [cytosol]
   Genes: bin42.fa_assembly.RAST.CDS.2019_mRNA and bin42.fa_assembly.RAST.CDS.2019

6. Transport of deoxycytidine, extracellular
   H+ [extracellular space] + Deoxycytidine [extracellular space] <-> H+ [cytosol] + Deoxycytidine [cytosol]
   Genes: bin42.fa_assembly.RAST.CDS.2019_mRNA and bin42.fa_assembly.RAST.CDS.2019

7. ethanesulfonate transport via ABC system
   H2O [cytosol] + ATP [cytosol] + ethanesulfonate [extracellular space] -> ADP [cytosol] + Phosphate [cytosol] + H+ [cytosol] + ethanesulfonate [cytosol]
   Genes: bin42.fa_assembly.RAST.CDS.1098

8. ATP phosphohydrolase (taurine-importing), EC 3.6.3.36
   H2O [cytosol] + ATP [cytosol] + Taurine [extracellular space] -> ADP [cytosol] + Phosphate [cytosol] + H+ [cytosol] + Taurine [cytosol]
   Genes: bin42.fa_assembly.RAST.CDS.1098

9. D-xylose transport in via proton symport
   H+ [extracellular space] + Xylose [extracellular space] <-> H+ [cytosol] + Xylose [cytosol]
   Genes: bin42.fa_assembly.RAST.CDS.2348 and bin42.fa_assembly.RAST.CDS.900 and bin42.fa_assembly.RAST.CDS.2348_mRNA and bin42.fa_assembly.RAST.CDS.900_mRNA

10. D-glucuronate transport via proton symport, reversible, EC 2.A.1.14.-
   H+ [extracellular space] + Glucuronate [extracellular space] <-> H+ [cytosol] + Glucuronate [cytosol]
   Genes: bin42.fa_assembly.RAST.CDS.418 and bin42.fa_assembly.RAST.CDS.418_mRNA

11. D-galacturonate transport via proton symport, reversible, EC 2.A.1.14.-
   H+ [extracellular space] + D-Galacturonate [extracellular space] <-> H+ [cytosol] + D-Galacturonate [cytosol]
   Genes: bin42.fa_assembly.RAST.CDS.418 and bin42.fa_assembly.RAST.CDS.418_mRNA

12. Isethionate transport via ABC system
   H2O [cytosol] + ATP [cytosol] + Isethionate [extracellular space] -> ADP [cytosol] + Phosphate [cytosol] + H+ [cytosol] + Isethionate [cytosol]
   Genes: bin42.fa_assembly.RAST.CDS.1098

13. butanesulfonate transport via ABC system
   H2O [cytosol] + ATP [cytosol] + butanesulfonate [extracellular space] -> ADP [cytosol] + Phosphate [cytosol] + H+ [cytosol] + butanesulfonate [cytosol]
   Genes: bin42.fa_assembly.RAST.CDS.1098

14. sulfoacetate transport via ABC system
   H2O [cytosol] + ATP [cytosol] + Sulfoacetate [extracellular space] -> ADP [cytosol] + Phosphate [cytosol] + H+ [cytosol] + Sulfoacetate [cytosol]
   Genes: bin42.fa_assembly.RAST.CDS.1098

15. methanesulfonate transport via ABC system
   H2O [cytosol] + ATP [cytosol] + methanesulfonate [extracellular space] -> ADP [cytosol] + Phosphate [cytosol] + H+ [cytosol] + methanesulfonate [cytosol]
   Genes: bin42.fa_assembly.RAST.CDS.1098

16. Adenosylcobalamin transport via ABC system (periplasm), EC 3.6.3.33
   H2O [cytosol] + ATP [cytosol] + Calomide [extracellular space] -> ADP [cytosol] + Phosphate [cytosol] + H+ [cytosol] + Calomide [cytosol]
   Genes: bin42.fa_assembly.RAST.CDS.436 and bin42.fa_assembly.RAST.CDS.437 and bin42.fa_assembly.RAST.CDS.435

17. deoxyuridine transport in via proton symport (periplasm)
   H+ [extracellular space] + Deoxyuridine [extracellular space] <-> H+ [cytosol] + Deoxyuridine [cytosol]
   Genes: bin42.fa_assembly.RAST.CDS.2019_mRNA and bin42.fa_assembly.RAST.CDS.2019

18. deoxyinosine transport in via proton symport (periplasm)
   H+ [extracellular space] + Deoxyinosine [extracellular space] <-> H+ [cytosol] + Deoxyinosine [cytosol]
   Genes: bin42.fa_assembly.RAST.CDS.2019_mRNA and bin42.fa_assembly.RAST.CDS.2019

19. deoxyguanosine transport in via proton symport (periplasm)
   H+ [extracellular space] + Deoxyguanosine [extracellular space] <-> H+ [cytosol] + Deoxyguanosine [cytosol]
   Genes: bin42.fa_assembly.RAST.CDS.2019_mRNA and bin42.fa_assembly.RAST.CDS.2019

20. formate transport in via proton symport
   Formate [extracellular space] + H+ [extracellular space] <-> Formate [cytosol] + H+ [cytosol]

21. manganese transport in via proton symport, EC 2.A.55.-.-
   Mn2+ [extracellular space] + H+ [extracellular space] -> Mn2+ [cytosol] + H+ [cytosol]

Genes: bin42.fa_assembly.RAST.CDS.2019_mRNA, bin42.fa_assembly.RAST.CDS.2019, bin42.fa_assembly.RAST.CDS.1376, bin42.fa_assembly.RAST.CDS.1098, bin42.fa_assembly.RAST.CDS.2348, bin42.fa_assembly.RAST.CDS.900, bin42.fa_assembly.RAST.CDS.2348_mRNA, bin42.fa_assembly.RAST.CDS.900_mRNA, bin42.fa_assembly.RAST.CDS.418, bin42.fa_assembly.RAST.CDS.418_mRNA, bin42.fa_assembly.RAST.CDS.436, bin42.fa_assembly.RAST.CDS.437, bin42.fa_assembly.RAST.CDS.435

Subsystem: Transport, Inner Membrane